AGORA2 Rahnella aquatilis HX2: Heme synthesis
Organism: Rahnella aquatilis HX2
9 reactions and 8 genes.

- Fe2+ + Protoporphyrin -> 2 H+ + Protoheme in the cytosol. Ferrochelatase, Cytosol, encoded by Q7S_RS16525.
- Farnesyl diphosphate + H2O + Protoheme -> Heme O + Diphosphate in the cytosol. Heme O synthase (EC 2.5.1.-), encoded by Q7S_RS16790.
- L-Glutamate 1-semialdehyde <-> 5-Amino-4-oxopentanoate in the cytosol. glutamate-1-semialdehyde aminotransferase (EC 5.4.3.8), encoded by Q7S_RS18240.
- 2 5-Amino-4-oxopentanoate -> 2 H2O + H+ + Porphobilinogen in the cytosol. Porphobilinogen Synthase (EC 4.2.1.24), encoded by Q7S_RS13500.
- H2O + 4 Porphobilinogen -> Hydroxymethylbilane + 4 Ammonium in the cytosol. Hydroxymethylbilane Synthase (EC 2.5.1.61, 4.3.1.8), encoded by Q7S_RS21460.
- Hydroxymethylbilane -> H2O + Uroporphyrinogen III in the cytosol. Uroporphyrinogen-Iii Synthase (EC 4.2.1.75), encoded by Q7S_RS21465.
- 4 H+ + Uroporphyrinogen III -> 4 CO2 + Coproporphyrinogen III in the cytosol. Uroporphyrinogen Decarboxylase (Uroporphyrinogen Iii) (EC 4.1.1.37), encoded by Q7S_RS20790.
- Coproporphyrinogen III + 2 H+ + O2 -> 2 CO2 + 2 H2O + Protoporphyrinogen IX in the cytosol. Coproporphyrinogen Oxidase (O2 Required) (EC 1.3.3.3), encoded by Q7S_RS05260.
- UroporphyrinogenI + 4 H+ -> 4 CO2 + Coproporphyrinogen I in the cytosol. uroporphyrinogen decarboxylase (uroporphyrinogen I) (EC 4.1.1.37), encoded by Q7S_RS20790.